BC03LN_50 (blhansen/GEM_method_review): Alanine and Aspartate Metabolism
Organism: an organism or community that the file does not name
3 reactions and 5 genes.
The model file names no subsystems; reactions are grouped by the subsystem or pathway that their identifiers have in BiGG, VMH, KEGG or MetaCyc, so a group may be only a fragment of its pathway.

1. alanine-glyoxylate transaminase (irreversible), mitochondrial (AGTim), EC 2.6.1.44
   L-alanine + glyoxylate → glycine + pyruvate  (mitochondrion)
   Genes: HGNC:14404 or HGNC:14412

2. L-alanine transaminase (ALATA_L), EC 2.6.1.2
   2-oxoglutarate(2-) + L-alanine ⇌ L-glutamate(1-) + pyruvate  (cytoplasm)
   Genes: HGNC:18062 or HGNC:4552

3. aspartate transaminase (ASPTAm), EC 2.6.1.1
   2-oxoglutarate(2-) + L-aspartate(1-) ⇌ L-glutamate(1-) + oxaloacetate(2-)  (mitochondrion)
   Genes: HGNC:4433

Genes: HGNC:14404, HGNC:14412, HGNC:18062, HGNC:4552, HGNC:4433